One subsystem of Path2Models BMID000000142368, a genome-scale metabolic model of Streptococcus dysgalactiae subsp. equisimilis RE378: 16 reactions and 14 genes.
The model assigns no subsystems; reactions are grouped by the KEGG pathway of their KEGG reaction, so a group may be only a fragment of its pathway. Arrows are two-way because the pipeline did not curate directions.

reaction | equation | compartment | EC | gene rule | PMID
D-fructose-1,6-bisphosphate D-glyceraldehyde-3-phosphate-lyase (glycerone-phosphate-forming) | D-fructofuranose 1,6-bisphosphate(4-) ⇌ D-glyceraldehyde 3-phosphate + glycerone phosphate | intracellular | 4.1.2.13 | GGS_0295 or GGS_0324 | -
D-glyceraldehyde-3-phosphate:NAD+ oxidoreductase (phosphorylating) | H(+) + NADH(2-) + 3-phosphonato-D-glyceroyl phosphate(4-) ⇌ D-glyceraldehyde 3-phosphate + NAD(+) + phosphate | intracellular | 1.2.1.12, 1.2.1.13, 1.2.1.59 | GGS_1761 | -
D-glyceraldehyde-3-phosphate aldose-ketose-isomerase | glycerone phosphate ⇌ D-glyceraldehyde 3-phosphate | intracellular | 5.3.1.1 | GGS_0296 or GGS_0606 | -
Sedoheptulose-7-phosphate:D-glyceraldehyde-3-phosphate glycolaldehyde transferase | sedoheptulose 7-phosphate(2-) + D-glyceraldehyde 3-phosphate ⇌ D-xylulose 5-phosphate(2-) + D-ribose 5-phosphate | intracellular | 2.2.1.1 | GGS_1562 | -
D-ribose-5-phosphate aldose-ketose-isomerase | D-ribulose 5-phosphate(2-) ⇌ D-ribose 5-phosphate | intracellular | 5.3.1.20, 5.3.1.6 | GGS_1086 | -
D-Ribulose-5-phosphate 3-epimerase | D-xylulose 5-phosphate(2-) ⇌ D-ribulose 5-phosphate(2-) | intracellular | 5.1.3.1 | GGS_1770 | -
D-Fructose 6-phosphate:D-glyceraldehyde-3-phosphate glycolaldehyde transferase | D-xylulose 5-phosphate(2-) + D-erythrose 4-phosphate(2-) ⇌ D-glyceraldehyde 3-phosphate + beta-D-fructofuranose 6-phosphate(2-) | intracellular | 2.2.1.1 | GGS_1562 | -
D-glyceraldehyde-3-phosphate:NADP+ oxidoreductase (phosphorylating) | H(+) + 3-phosphonato-D-glyceroyl phosphate(4-) + NADPH ⇌ NADP(+) + D-glyceraldehyde 3-phosphate + phosphate | intracellular | 1.2.1.13, 1.2.1.59 | GGS_1761 | -
D-Fructose-1,6-bisphosphate 1-phosphohydrolase | H2O + D-fructofuranose 1,6-bisphosphate(4-) ⇌ beta-D-fructofuranose 6-phosphate(2-) + phosphate | intracellular | 3.1.3.11 | GGS_0637 | -
(S)-malate:NAD+ oxidoreductase (decarboxylating) | NAD(+) + (S)-malate ⇌ NADH(2-) + CO(2) + pyruvate | intracellular | 1.1.1.38, 1.1.1.39, 1.1.1.40, 4.1.1.3 | GGS_0851 | -
phosphate:oxaloacetate carboxy-lyase (adding phosphate;phosphoenolpyruvate-forming) | H(+) + oxaloacetate + phosphate ⇌ CO(2) + H2O + phosphoenolpyruvate | intracellular | 4.1.1.31 | GGS_0597 | -
ATP:oxaloacetate carboxy-lyase (transphosphorylating;phosphoenolpyruvate-forming) | CO(2) + ADP + phosphoenolpyruvate ⇌ ATP + oxaloacetate | intracellular | 4.1.1.49 | GGS_0597 | -
ATP:pyruvate,phosphate phosphotransferase | pyruvate + ATP + phosphate ⇌ H(+) + diphosphate(3-) + AMP + phosphoenolpyruvate | intracellular | 2.7.9.1 | GGS_1655 | -
L-Alanine:2-oxoglutarate aminotransferase | pyruvate + L-glutamate ⇌ 2-oxoglutarate + L-alanine zwitterion | intracellular | 2.6.1.2 | GGS_1663 | -
Sedoheptulose 1,7-bisphosphate D-glyceraldehyde-3-phosphate-lyase | D-erythrose 4-phosphate(2-) + glycerone phosphate ⇌ sedoheptulose 1,7-bisphosphate(4-) | intracellular | 4.1.2.-, 4.1.2.13 | GGS_0295 or GGS_0324 | -
ATP:3-phospho-D-glycerate 1-phosphotransferase | 3-phosphonato-D-glyceroyl phosphate(4-) + ADP ⇌ 3-phospho-D-glycerate + ATP | intracellular | 2.7.2.3 | GGS_1759 | -

Genes: GGS_0295, GGS_0324, GGS_1761, GGS_0296, GGS_0606, GGS_0637, GGS_1759, GGS_1562, GGS_1086, GGS_1770, GGS_1663, GGS_0597, GGS_1655, GGS_0851

Subsystem: Carbon fixation in photosynthetic organisms